Methionine and cysteine metabolism in Acinetobacter baumannii WC A 92
Subsystem of AGORA2 Acinetobacter baumannii WC A 92, a genome-scale metabolic model of Acinetobacter baumannii WC A 92, version 2.01. It holds 20 reactions and 22 genes.

1. O-Acetyl-L-homoserine acetate-lyase (AHSERL3), EC 2.5.1.49
   O-Acetyl-L-homoserine + Reduced thioredoxin + thiosulfate(2-) ⇌ Acetate + H+ + L-homocysteine + Sulfite + Oxidized thioredoxin  (cytosol)
   Genes: ACINWCA92_RS07135 or ACINWCA92_RS21415
   MetaNetX MNXR93985

2. cysteine synthase (Thiosulfate) (CYSS3r), EC 2.5.1.47
   O-Acetyl-L-serine + Reduced thioredoxin + thiosulfate(2-) ⇌ Acetate + L-cysteine + H+ + Sulfite + Oxidized thioredoxin  (cytosol)
   Genes: ACINWCA92_RS20750
   MetaNetX MNXR82091

3. Cysteine Desulfhydrase (CYSDS), EC 4.4.1.1
   L-cysteine + H2O → Hydrogen sulfide + Ammonium + Pyruvate  (cytosol)
   Genes: ACINWCA92_RS10055
   MetaNetX MNXR82085

4. O-acetylhomoserine (thiol)-lyase (AHSERL2), EC 2.5.1.49
   O-Acetyl-L-homoserine + Hydrogen sulfide → Acetate + H+ + L-homocysteine  (cytosol)
   Genes: 903931.3.3392.peg or 903931.3.457.peg
   MetaNetX MNXR30666

5. Adenosylhomocysteinase (AHC), EC 3.3.1.1
   S-Adenosyl-L-homocysteine + H2O ⇌ Adenosine + L-homocysteine  (cytosol)
   Genes: ACINWCA92_RS16580
   MetaNetX MNXR578

6. Cystathionine Beta-Synthase (CYSTS), EC 4.2.1.22
   L-homocysteine + L-serine → L-cystathionine + H2O  (cytosol)
   Genes: 903931.3.2893_7.peg or 903931.3.3257_5.peg
   Rhea 10115; KEGG R01290; MetaNetX MNXR97019

7. homocysteine S-methyltransferase (HCYSMT), EC 2.1.1.10
   S-Adenosyl-L-methionine + L-homocysteine → S-Adenosyl-L-homocysteine + H+ + L-methionine  (cytosol)
   Genes: 903931.3.1169.peg
   MetaNetX MNXR2929

8. Methyltransferase (5MTHCYST), EC 2.1.1.-
   5 Methyltetrahydropteroyltri L glutamate + S-Adenosyl-L-homocysteine + H+ ⇌ S-Adenosyl-L-methionine + Tetrahydropteroyltri L glutamate  (cytosol)
   Genes: ACINWCA92_RS16235
   MetaNetX MNXR29256

9. S-adenosylhomocysteine nucleosidase reversible (AHCYSNS_r), EC 3.2.2.9
   S-Adenosyl-L-homocysteine + H2O ⇌ Adenine + S-Ribosyl-L-homocysteine  (cytosol)
   Genes: ACINWCA92_RS17120 and ACINWCA92_RS17120
   MetaNetX MNXR579

10. Methionine Adenosyltransferase (METAT), EC 2.5.1.6
   ATP + H2O + L-methionine → S-Adenosyl-L-methionine + phosphate + Diphosphate  (cytosol)
   Genes: ACINWCA92_RS05730
   Rhea 21083; KEGG R00177; MetaNetX MNXR101407

11. L-methionine-S-oxide reductase, reversible (METSOXR1r), EC 1.8.4.13, 1.8.4.14
   L-Methionine Sulfoxide + Reduced thioredoxin ⇌ H2O + L-methionine + Oxidized thioredoxin  (cytosol)
   Genes: ACINWCA92_RS12865
   MetaNetX MNXR83306

12. Homocysteine Methyltransferase (HCYSMT2), EC 2.1.1.10
   L-homocysteine + S-Methyl-L-methionine → H+ + 2 L-methionine  (cytosol)
   Genes: ACINWCA92_RS10570
   MetaNetX MNXR2930

13. Methionine Synthase (METS), EC 2.1.1.13
   5-Methyltetrahydrofolate + L-homocysteine → H+ + L-methionine + 5,6,7,8-Tetrahydrofolate  (cytosol)
   Genes: 903931.3.3533.peg
   Rhea 11175; KEGG R00946; MetaNetX MNXR101481

14. 5 methyltetrahydropteroyltriglutamate homocysteine S methyltransferase (MTHPTGHM), EC 2.1.1.14
   5 Methyltetrahydropteroyltri L glutamate + L-homocysteine → L-methionine + Tetrahydropteroyltri L glutamate  (cytosol)
   Genes: 903931.3.2331_18.peg
   MetaNetX MNXR7613

15. cysteine synthase (CYSS), EC 2.5.1.47
   O-Acetyl-L-serine + Hydrogen sulfide → Acetate + L-cysteine + H+  (cytosol)
   Genes: 903931.3.2893_7.peg or 903931.3.3257_5.peg
   MetaNetX MNXR30965

16. O-succinylhomoserine lyase (H2S), irreversible (SHSL2), EC 4.2.99.9
   Hydrogen sulfide + O-Succinyl-L-homoserine → H+ + L-homocysteine + Succinate  (cytosol)
   Genes: ACINWCA92_RS21415 or ACINWCA92_RS07135
   MetaNetX MNXR32404

17. homoserine O-succinyltransferase (HSST), EC 2.3.1.46
   L-homoserine + Succinyl-CoA → CoA + O-Succinyl-L-homoserine  (cytosol)
   Genes: 903931.3.1658.peg
   MetaNetX MNXR3051

18. RE3009C
   Phosphoadenosine phosphosulfate + Reduced thioredoxin → 2 H+ + adenosine 3,5-bismonophosphate(4-) + Sulfite + Oxidized thioredoxin  (cytosol)
   Genes: ACINWCA92_RS20445 and ACINWCA92_RS20445
   MetaNetX MNXR83571

19. Serine acetyltransferase (EC 2.3.1.30) (SERATi)
   Acetyl-CoA + L-serine → O-Acetyl-L-serine + CoA  (cytosol)
   Genes: 903931.3.1371_1.peg or 903931.3.617_1.peg
   MetaNetX MNXR4808

20. 2-keto-4-methylthiobutyrate transamination (UNK3), EC 2.6.1.5, 2.6.1.57
   2-keto-4-methylthiobutyrate + L-glutamate → 2-Oxoglutarate + L-methionine  (cytosol)
   Genes: ACINWCA92_RS05990
   KEGG R07396; MetaNetX MNXR95923

Genes: ACINWCA92_RS16235, ACINWCA92_RS16580, ACINWCA92_RS17120, 903931.3.3392.peg, 903931.3.457.peg, ACINWCA92_RS07135, ACINWCA92_RS21415, ACINWCA92_RS10055, 903931.3.2893_7.peg, 903931.3.3257_5.peg, ACINWCA92_RS20750, 903931.3.1169.peg, ACINWCA92_RS10570, 903931.3.1658.peg, ACINWCA92_RS05730, 903931.3.3533.peg, ACINWCA92_RS12865, 903931.3.2331_18.peg, ACINWCA92_RS20445, 903931.3.1371_1.peg, 903931.3.617_1.peg, ACINWCA92_RS05990